SRR9275525.asm1 (Gibbons-Lab/2021_microbiome_course_data): Arginine and proline metabolism
Organism: an organism or community that the file does not name
30 reactions and 19 genes.
The model file names no subsystems; reactions are grouped by the subsystem or pathway that their identifiers have in BiGG, VMH, KEGG or MetaCyc, so a group may be only a fragment of its pathway.

- 4-Aminobutanoate + 2-Oxoglutarate -> L-Glutamate + Succinic semialdehyde in the cytosol. 4-aminobutyrate transaminase (EC 2.6.1.19), encoded by k141_28_36.
- Acetyl-CoA + L-Glutamate -> N-Acetyl-L-glutamate + Coenzyme A + H+ in the cytosol. N-acetylglutamate synthase (EC 2.3.1.1), encoded by k141_28_37 or k141_28_38.
- N-Acetyl-L-glutamate + ATP -> N-Acetyl-L-glutamyl 5-phosphate + ADP in the cytosol. Acetylglutamate kinase (EC 2.7.2.8), encoded by k141_28_37.
- N-Acetyl-L-glutamate 5-semialdehyde + Nicotinamide adenine dinucleotide phosphate + Phosphate <-> N-Acetyl-L-glutamyl 5-phosphate + H+ + Nicotinamide adenine dinucleotide phosphate - reduced in the cytosol. N-acetyl-g-glutamyl-phosphate reductase (EC 1.2.1.38), encoded by k141_28_39.
- N2-Acetyl-L-ornithine + 2-Oxoglutarate <-> N-Acetyl-L-glutamate 5-semialdehyde + L-Glutamate in the cytosol. Acetylornithine transaminase (EC 2.6.1.11), encoded by k141_28_36.
- ATP + L-Glutamate -> ADP + L-Glutamate 5-phosphate in the cytosol. Glutamate 5-kinase (EC 2.7.2.11), encoded by k141_14_161 or k141_28_5.
- L-Glutamate 5-phosphate + H+ + Nicotinamide adenine dinucleotide phosphate - reduced -> L-Glutamate 5-semialdehyde + Nicotinamide adenine dinucleotide phosphate + Phosphate in the cytosol. Glutamate-5-semialdehyde dehydrogenase (EC 1.2.1.41), encoded by k141_28_5.
- L-Glutamate 5-semialdehyde -> 1-Pyrroline-5-carboxylate + H2O + H+ in the cytosol. L-glutamate 5-semialdehyde dehydratase (spontaneous), spontaneous (no gene).
- 1-Pyrroline-5-carboxylate + 2 H+ + Nicotinamide adenine dinucleotide phosphate - reduced -> Nicotinamide adenine dinucleotide phosphate + L-Proline in the cytosol. Pyrroline-5-carboxylate reductase (EC 1.5.1.2), encoded by k141_17_58.
- 1-Pyrroline-5-carboxylate + 2 H+ + Nicotinamide adenine dinucleotide - reduced -> Nicotinamide adenine dinucleotide + L-Proline in the cytosol. Pyrroline-5-carboxylate reductase(nadh) (EC 1.5.1.2, 1.5.99.8), encoded by k141_17_58.
- 2-Oxoglutarate + Ornithine <-> L-Glutamate 5-semialdehyde + L-Glutamate in the cytosol. Ornithine transaminase (EC 2.6.1.13), encoded by k141_28_36.
- L-Glutamate 5-phosphate + H+ + Nicotinamide adenine dinucleotide - reduced -> L-Glutamate 5-semialdehyde + Nicotinamide adenine dinucleotide + Phosphate in the cytosol. Glutamate 5 semialdehyde dehydrogenase (EC 1.2.1.41), encoded by k141_28_5.
- H2O + Nicotinamide adenine dinucleotide + Succinic semialdehyde -> 2 H+ + Nicotinamide adenine dinucleotide - reduced + Succinate in the cytosol. Succinate-semialdehyde dehydrogenase (NAD) (EC 1.2.1.16, 1.2.1.24), encoded by k141_7_72.
- H2O + Nicotinamide adenine dinucleotide phosphate + Succinic semialdehyde -> 2 H+ + Nicotinamide adenine dinucleotide phosphate - reduced + Succinate in the cytosol. Succinate-semialdehyde dehydrogenase (NADP) (EC 1.2.1.16, 1.2.1.79), encoded by k141_7_72.
- N2-Acetyl-L-ornithine + H2O -> Acetate + Ornithine in the cytosol. Acetylornithine deacetylase (EC 3.5.1.14, 3.5.1.16), encoded by k141_28_38 or k141_33_261.
- Carbamoyl phosphate + Ornithine <-> L-Citrulline + H+ + Phosphate in the cytosol. Ornithine carbamoyltransferase (EC 2.1.3.3), encoded by k141_28_35.
- L-Aspartate + ATP + L-Citrulline -> AMP + N(omega)-(L-Arginino)succinate + H+ + Diphosphate in the cytosol. Argininosuccinate synthase (EC 6.3.4.5), encoded by k141_28_32 or k141_28_33.
- N(omega)-(L-Arginino)succinate <-> L-Arginine + Fumarate in the cytosol. Argininosuccinate lyase (EC 4.3.2.1), encoded by k141_17_118 or k141_28_32.
- L-Arginine + Pyruvate <-> 2-Oxoarginine + L-Alanine in the cytosol. L Arginine pyruvate transaminase (EC 2.6.1.84), encoded by k141_14_162.
- S-Adenosyl-L-methionine + H+ -> S-Adenosylmethioninamine + CO2 in the cytosol. Adenosylmethionine decarboxylase (EC 4.1.1.50), no gene assigned.
- S-Adenosylmethioninamine + Putrescine -> 5-Methylthioadenosine + H+ + Spermidine in the cytosol. Spermidine synthase (EC 2.5.1.16), no gene assigned.
- 5-Methylthioadenosine + H2O -> 5-Methylthio-D-ribose + Adenine in the cytosol. Methylthioadenosine nucleosidase (EC 3.2.2.16, 3.2.2.9), encoded by k141_6_20.
- 5-Methylthio-D-ribose + ATP -> 5-Methylthio-5-deoxy-D-ribose 1-phosphate + ADP + H+ in the cytosol. 5-methylthioribose kinase (EC 2.7.1.100), no gene assigned.
- 5-Methylthio-5-deoxy-D-ribose 1-phosphate <-> 5-Methylthio-5-deoxy-D-ribulose 1-phosphate in the cytosol. 5-methylthioribose-1-phosphate isomerase (EC 5.3.1.23), no gene assigned.
- 5-Methylthio-5-deoxy-D-ribulose 1-phosphate -> 2,3-diketo-5-methylthio-1-phosphopentane + H2O in the cytosol. 5-Methylthio-5-deoxy-D-ribulose 1-phosphate dehydratase (EC 4.2.1.109), no gene assigned.
- 2 ATP + L-Glutamine + H2O + Bicarbonate -> 2 ADP + Carbamoyl phosphate + L-Glutamate + 2 H+ + Phosphate in the cytosol. Carbamoyl-phosphate synthase (glutamine-hydrolysing) (EC 6.3.5.5), encoded by k141_15_54 or k141_17_137 or k141_17_138 or (k141_14_129 and k141_17_137) or (k141_17_137 and k141_17_138).
- 2-Oxoglutarate + L erythro 4 Hydroxyglutamate -> 4 Hydroxy 2 oxoglutarate + L-Glutamate in the cytosol. L erythro 4 Hydroxyglutamate2 oxoglutarate aminotransferase (EC 2.6.1.23), encoded by k141_14_162.
- L 1 Pyrroline 3 hydroxy 5 carboxylate + 2 H+ + Nicotinamide adenine dinucleotide phosphate - reduced <-> Trans 4 Hydroxy L proline + Nicotinamide adenine dinucleotide phosphate in the cytosol. L hydroxyproline reductase  NADP (EC 1.5.1.12, 1.5.1.2), encoded by k141_17_58.
- Trans 4 Hydroxy L proline + Nicotinamide adenine dinucleotide <-> L 1 Pyrroline 3 hydroxy 5 carboxylate + 2 H+ + Nicotinamide adenine dinucleotide - reduced in the cytosol. Trans-4-Hydroxy-L-proline:NAD+ 5-oxidoreductase Arginine and proline metabolism EC:1.5.1.2 (EC 1.5.1.12), encoded by k141_17_58.
- L 1 Pyrroline 3 hydroxy 5 carboxylate + 2 H2O + Nicotinamide adenine dinucleotide phosphate -> L erythro 4 Hydroxyglutamate + H+ + Nicotinamide adenine dinucleotide phosphate - reduced in the cytosol. PY5CDHE, no gene assigned.